One subsystem of EMBL GEMs Staphylococcus pseudintermedius HKU10 03, a genome-scale metabolic model of Staphylococcus pseudintermedius HKU10 03: 21 reactions and 14 genes.
The model file names no subsystems; reactions are grouped by the subsystem or pathway that their identifiers have in BiGG, VMH, KEGG or MetaCyc, so a group may be only a fragment of its pathway.

1. Homoserine O trans acetylase, EC 2.3.1.31
   Acetyl-CoA + L-Homoserine <-> CoA + O Acetyl L homoserine  (cytosol)
   Genes: metX [WP_014612673_1] or P3U61_RS00950 [WP_014612854_1]

2. O acetylhomoserine  thiol  lyase, EC 2.5.1.49
   Hydrogen sulfide + O Acetyl L homoserine -> Acetate + H+ + L-Homocysteine  (cytosol)
   Genes: P3U61_RS00950 [WP_014612854_1]

3. Cystathionine beta synthase, EC 4.2.1.22
   L-Homocysteine + L-Serine -> L-Cystathionine + H2O  (cytosol)
   Genes: WP_015728690.1

4. Cystathionine b-lyase, EC 4.4.1.8
   L-Cystathionine + H2O -> L-Homocysteine + Ammonium + Pyruvate  (cytosol)
   Genes: P3U61_RS00950 [WP_014612854_1] or WP_015728512.1

5. Homocysteine S-methyltransferase, EC 2.1.1.10
   S-Adenosyl-L-methionine + L-Homocysteine -> S-Adenosyl-L-homocysteine + H+ + L-Methionine  (cytosol)
   Genes: WP_015728511.1

6. S-adenosylhomocysteine nucleosidase, EC 3.2.2.9
   S-Adenosyl-L-homocysteine + H2O -> Adenine + S-Ribosyl-L-homocysteine  (cytosol)
   Genes: P3U61_RS05795 [WP_014613758_1]

7. S-ribosylhomocysteine cleavage enzyme, EC 4.4.1.21
   S-Ribosyl-L-homocysteine -> 4,5-dihydroxy-2,3-pentanedione + L-Homocysteine  (cytosol)
   Genes: WP_015729451.1

8. 4,5-dihydroxy-2,3-pentanedione cyclization (spontaneous)
   4,5-dihydroxy-2,3-pentanedione -> (2R,4S)-2-methyl-2,4-dihydroxydihydrofuran-3-one  (cytosol)
   Genes: none (spontaneous)

9. (2R,4S)-2-methyl-2,3,3,4-tetrahydroxytetrahydrofuran synthesis (spontaneous)
   H2O + (2R,4S)-2-methyl-2,4-dihydroxydihydrofuran-3-one -> (2R,4S)-2-methyl-2,3,3,4-tetrahydroxytetrahydrofuran  (cytosol)
   Genes: none (spontaneous)

10. Methionine synthase, EC 2.1.1.13
   5-Methyltetrahydrofolate + L-Homocysteine -> H+ + L-Methionine + 5,6,7,8-Tetrahydrofolate  (cytosol)
   Genes: WP_015728510.1 and WP_015728511.1

11. Methionine adenosyltransferase, EC 2.5.1.6
   ATP + H2O + L-Methionine -> S-Adenosyl-L-methionine + Phosphate + Diphosphate  (cytosol)
   Genes: WP_015729348.1

12. Cytosine 5 methyltransferase, EC 2.1.1.37
   S-Adenosyl-L-methionine + Cytosine <-> S-Adenosyl-L-homocysteine + H+ + 5-Methylcytosine  (cytosol)

13. Methionine g lyase, EC 4.4.1.11
   H2O + L-Methionine -> 2-Oxobutanoate + Ammonium + Methanethiol  (cytosol)
   Genes: WP_014614021.1

14. Methionine oxidation (spontaneous)
   Hydrogen peroxide + L-Methionine -> H2O + L-Methionine Sulfoxide  (cytosol)
   Genes: none (spontaneous)

15. L-methionine-S-oxide reductase, EC 1.8.4.14
   L-Methionine Sulfoxide + Reduced thioredoxin -> H2O + L-Methionine + Oxidized thioredoxin  (cytosol)
   Genes: msrB [WP_014613924_1] or WP_015729802.1

16. Methionine oxidation 2 (spontaneous)
   Hydrogen peroxide + L-Methionine -> H2O + L-methionine-R-sulfoxide  (cytosol)
   Genes: none (spontaneous)

17. L-methionine-R-sulfoxide reductase, EC 1.8.4.14
   L-methionine-R-sulfoxide + Reduced thioredoxin -> H2O + L-Methionine + Oxidized thioredoxin  (cytosol)
   Genes: msrB [WP_014613924_1]

18. Homoserine O-succinyltransferase, EC 2.3.1.46
   L-Homoserine + Succinyl-CoA -> CoA + O-Succinyl-L-homoserine  (cytosol)

19. O-succinylhomoserine lyase (L-cysteine), EC 2.5.1.48
   L-Cysteine + O-Succinyl-L-homoserine -> L-Cystathionine + H+ + Succinate  (cytosol)
   Genes: P3U61_RS00950 [WP_014612854_1] or WP_015728513.1

20. O-succinylhomoserine lyase (H2S), EC 2.5.1.48
   Hydrogen sulfide + O-Succinyl-L-homoserine -> H+ + L-Homocysteine + Succinate  (cytosol)
   Genes: P3U61_RS00950 [WP_014612854_1]

21. O succinylhomoserine lyase  elimination   reversible, EC 4.2.99.9
   H2O + O-Succinyl-L-homoserine -> 2-Oxobutanoate + H+ + Ammonium + Succinate  (cytosol)
   Genes: WP_014614844.1

Genes: P3U61_RS05795, P3U61_RS00950, WP_015728512.1, WP_015728690.1, WP_015728511.1, metX, WP_015729348.1, WP_014614021.1, WP_015728510.1, msrB, WP_015729802.1, WP_015729451.1, WP_015728513.1, WP_014614844.1

Subsystem: Methionine Metabolism